Polyketide sugar unit biosynthesis in an organism or community that the file does not name
Subsystem of S69_minglc_871_04-11-2021 (andreas-wagner-uzh/community-assembly-2022), a genome-scale metabolic model of an organism or community that the file does not name. It holds 3 reactions.
The model file names no subsystems; reactions are grouped by the subsystem or pathway that their identifiers have in BiGG, VMH, KEGG or MetaCyc, so a group may be only a fragment of its pathway.

- NADPH + H+ + dTDP-3,4-dioxo-2,6-dideoxy-D-glucose ⇌ NADP + dTDP-4-oxo-2,6-dideoxy-alpha-D-glucose in the cytosol. dTDP-4-oxo-2,6-dideoxy-D-glucose:NADP+ 3-oxidoreductase, no gene assigned.
- NADPH + H+ + dTDP 1-ester with (6R)-5,6-dihydro-4-hydroxy-6-methyl-5-oxo-2H-pyran → NADP + dTDP-4-oxo-2,6-dideoxy-alpha-D-glucose in the cytosol. rxn04292, no gene assigned.
- L-Glutamate + dTDP-4-oxo-6-deoxy-D-glucose → 2-Oxoglutarate + dtdp4addg in the cytosol. dTDP-4-amino-4,6-dideoxy-D-glucose:2-oxoglutarate aminotransferase, no gene assigned.